IMPSYN-HIGH-HCO3 in an organism or community that the file does not name
Subsystem of miBC2022_Adlercreutzia_agrestimuris_DSM109821-draft (thh32/MiMiC2), a genome-scale metabolic model of an organism or community that the file does not name. It holds 4 reactions and 3 genes.

- Adenylosuccinate <=> AMP + Fumarate in the cytosol. N6-(1,2-dicarboxyethyl)AMP AMP-lyase (fumarate-forming) (EC 4.3.2.2), encoded by NODE_1_length_816679_cov_539.332728_207554_206232.
- SAICAR <=> H+ + Fumarate + AICAR in the cytosol. 1-(5'-Phosphoribosyl)-5-amino-4-(N-succinocarboxamide)-imidazole AMP-lyase (EC 4.3.2.2), encoded by NODE_1_length_816679_cov_539.332728_207554_206232.
- ATP + H2CO3 + AIR => H+ + ADP + Phosphate + 5'-Phosphoribosyl-4-carboxy-5-aminoimidazole in the cytosol. NCAIR synthetase and NCAIR mutase, encoded by NODE_2_length_567955_cov_523.335866_471563_472267.
- ATP + L-Aspartate + 5'-Phosphoribosyl-4-carboxy-5-aminoimidazole => H+ + ADP + Phosphate + SAICAR in the cytosol. 1-(5-Phosphoribosyl)-5-amino-4-carboxyimidazole:L-aspartate ligase (ADP-forming) (EC 6.3.2.6), encoded by NODE_1_length_816679_cov_539.332728_202238_201399.

Genes: NODE_1_length_816679_cov_539.332728_207554_206232, NODE_1_length_816679_cov_539.332728_202238_201399, NODE_2_length_567955_cov_523.335866_471563_472267